phospholipid biosynthesis (CL(18:1(9Z)/15:0cyclo/14:0/15:0cyclo) 11)----delete (PW001723)

Organism: Escherichia coli K-12 MG1655
Source: ECMDB